AGORA2 Ruminococcus bicirculans ERR1022408: Starch and sucrose metabolism
Organism: Ruminococcus bicirculans ERR1022408
10 reactions and 9 genes.

1. Amylomaltase (maltotriose), EC 2.4.1.25
   Maltose + maltotriose → D-glucose + Maltotetraose  (cytosol)
   Genes: ERR1022408.contigs.RAST.CDS.486

2. beta-glucosidase (methyl-alpha-D-glucoside), EC 3.2.1.21
   H2O + alpha-Methyl-D-glucoside ⇌ D-glucose + methanol  (cytosol)
   Genes: ERR1022408.contigs.RAST.CDS.2865 or ERR1022408.contigs.RAST.CDS.1146 or ERR1022408.contigs.RAST.CDS.2549

3. beta-glucosidase, EC 3.2.1.21
   H2O + beta-Methylglucoside ⇌ D-glucose + methanol  (cytosol)
   Genes: ERR1022408.contigs.RAST.CDS.2549 or ERR1022408.contigs.RAST.CDS.1146 or ERR1022408.contigs.RAST.CDS.2865

4. Amylomaltase (maltotetraose), EC 2.4.1.25
   Maltose + Maltotetraose → D-glucose + maltopentaose  (cytosol)
   Genes: ERR1022408.contigs.RAST.CDS.486

5. Amylomaltase (maltopentaose), EC 2.4.1.25
   Maltose + maltopentaose → D-glucose + Maltohexaose  (cytosol)
   Genes: ERR1022408.contigs.RAST.CDS.486

6. Amylomaltase (maltohexaose), EC 2.4.1.25
   Maltose + Maltohexaose → D-glucose + maltoheptaose  (cytosol)
   Genes: ERR1022408.contigs.RAST.CDS.486

7. 1,4-beta-D-Glucan glucohydrolase, EC 3.2.1.21
   cellobiose + H2O → 2 D-glucose  (cytosol)
   Genes: ERR1022408.contigs.RAST.CDS.2549 or ERR1022408.contigs.RAST.CDS.1146 or ERR1022408.contigs.RAST.CDS.2865

8. beta-fructofuranosidase, EC 3.2.1.26
   H2O + Sucrose 6-phosphate → D-Fructose + D-Glucose 6-phosphate  (cytosol)
   Genes: ERR1022408.contigs.RAST.CDS.746

9. glycogen synthase (ADPGlc), EC 2.4.1.21
   ADP alpha-D-glucoside(2-) → ADP + Glycogen + H+  (cytosol)
   Genes: ERR1022408.contigs.RAST.CDS.2123 or ERR1022408.contigs.RAST.CDS.797

10. glycogen phosphorylase
   Glycogen + phosphate → D-Glucose 1-phosphate  (cytosol)
   Genes: ERR1022408.contigs.RAST.CDS.961 or ERR1022408.contigs.RAST.CDS.485